2702.185 (emmamglass/bacterialvaginosis_interactions): Sphingolipid metabolism
Organism: Gardnerella vaginalis
6 reactions and 8 genes.
The model file names no subsystems; reactions are grouped by the subsystem or pathway that their identifiers have in BiGG, VMH, KEGG or MetaCyc, so a group may be only a fragment of its pathway.
Identifiers like vir:X953_15095 are KEGG genes, often of other species, which seem to stand in for this genome's matching genes.

1. Sulfatide sulfohydrolase, EC 3.1.6.1, 3.1.6.8
   Sulfatide + H2O <=> Sulfate + H+ + Cerebroside  (cytosol)
   Genes: vir:X953_15095

2. Acylneuraminyl hydrolase, EC 3.2.1.18
   Cerebroside + 5-acetamido-3,5-dideoxy-D-glycero-beta-D-galacto-non-2-ulopyranosonate <=> GM4 + H2O  (cytosol)
   Genes: gvh:HMPREF9231_0063 or bbi:BBIF_1734 or bln:Blon_2348 or avu:BK816_02270 or csep:CP523_01750 or cceu:CBR64_08430

3. R06099, EC 3.2.1.23
   LacCer + H2O <=> alpha-D-Galactose + Glucocerebroside  (cytosol)
   Genes: lrs:PX52LOC_03356

4. Palmitoyl-CoA:L-serine C-palmitoyltransferase (decarboxylating), EC 2.3.1.50
   L-Serine + H+ + Palmitoyl-CoA <=> 3-Dehydrosphinganine + CoA + CO2  (cytosol)

5. Sphinganine:NADP+ 3-oxidoreductase, EC 1.1.1.102
   NADP + Sphinganine <=> NADPH + H+ + 3-Dehydrosphinganine  (cytosol)

6. ATP:sphinganine 1-phosphotransferase, EC 2.7.1.91
   Sphinganine + ATP <=> Sphinganine 1-phosphate + ADP + H+  (cytosol)